Butanoate metabolism in Clostridium tyrobutyricum UC7086
Subsystem of Clostridium_tyrobutyricum_UC7086_SEED_model (marcelo-nd/bacarena_DF), a genome-scale metabolic model of Clostridium tyrobutyricum UC7086. It holds 9 reactions and 10 genes.
The model file names no subsystems; reactions are grouped by the subsystem or pathway that their identifiers have in BiGG, VMH, KEGG or MetaCyc, so a group may be only a fragment of its pathway.

1. R Butane 2 3 diol NAD oxidoreductase, EC 1.1.1.4
   NAD + BDOH ⇌ NADH + H+ + ACTN  (cytosol_0)
   Genes: fig|1212547.3.peg.1138

2. Acetoin racemase, EC 5.1.2.4
   ACTN ⇌ (S)-Acetoin  (cytosol_0)
   Genes: fig|1212547.3.peg.256

3. rxn02527, EC 1.1.1.-
   NADH + H+ + Butanal ⇌ NAD + n-Butanol  (cytosol_0)
   Genes: unknown gene and fig|1212547.3.peg.1579

4. 4-Hydroxybutanoate:NAD+ oxidoreductase, EC 1.1.1.61, 1.2.1.16
   NAD + 4-Hydroxybutanoate ⇌ NADH + H+ + 4-Oxobutanoate  (cytosol_0)
   Genes: fig|1212547.3.peg.1474

5. Acetoacetate:CoA ligase (AMP-forming), EC 6.2.1.16
   ATP + CoA + Acetoacetate → PPi + AMP + H+ + Acetoacetyl-CoA  (cytosol_0)
   Genes: unknown gene and fig|1212547.3.peg.56

6. Butanoyl-CoA:acetate CoA-transferase, EC 2.8.3.8
   Acetate + Butyryl-CoA ⇌ Acetyl-CoA + Butyrate  (cytosol_0)
   Genes: (fig|1212547.3.peg.1425 or fig|1212547.3.peg.702) and unknown gene

7. acetyl-CoA: 4-hydroxybutanoate CoA transferase, EC 2.8.3.-
   Acetyl-CoA + 4-Hydroxybutanoate ⇌ Acetate + 4-Hydroxybutyryl-CoA  (cytosol_0)
   Genes: fig|1212547.3.peg.2360 or fig|1212547.3.peg.1479

8. 4 hydroxybutanoyl CoA hydro lyase, EC 4.2.1.120
   4-Hydroxybutyryl-CoA ⇌ H2O + 3-Butenoyl-CoA  (cytosol_0)
   Genes: fig|1212547.3.peg.1477

9. Vinylacetyl-CoA delta3-delta2-isomerase, EC 5.3.3.3
   3-Butenoyl-CoA ⇌ Crotonyl-CoA  (cytosol_0)
   Genes: fig|1212547.3.peg.1477

Genes: fig|1212547.3.peg.1138, fig|1212547.3.peg.1425, fig|1212547.3.peg.702, fig|1212547.3.peg.1477, fig|1212547.3.peg.256, fig|1212547.3.peg.1579, fig|1212547.3.peg.1474, fig|1212547.3.peg.56, fig|1212547.3.peg.2360, fig|1212547.3.peg.1479